The Consensus Genome-Scale Metabolic Model of Yeast (hongzhonglu/digital_cell_course): Alternate carbon metabolism
Organism: Saccharomyces cerevisiae S288C
5 reactions and 1 gene.

1. beta-glucosidase (methyl-alpha-D-glucoside) (r_4390), EC 3.2.1.21
   H2O + methyl alpha-D-glucopyranoside ⇌ D-glucose + methanol  (cytoplasm)
   MetaNetX MNXR142673
   Note: added after the Biolog update (PR #149); seed:rxn09978;methyl alpha-D-glucopyranoside_C Source | MetaNetX ID curated (PR #220)

2. arabinose reductase (D-arabinose) (r_4491)
   D-arabinose + H+ + NADPH → NADP(+) + D-arabinitol  (cytoplasm)
   Note: added after the Biolog update (PR #149); D-arabinose_C Source

3. D-arabinose 1-dehydrogenase (NADP) (r_0321), EC 1.1.1.117
   D-arabinose + NADP(+) → D-arabinono-1,4-lactone + H+ + NADPH  (cytoplasm)
   Genes: ARA1
   KEGG R01575; MetaNetX MNXR95908

4. Carboxylic ester hydrolases (r_4569), EC 3.1.1.-, 3.1.1.2
   acetate + H+ + Hydroquinone → H2O + 4-hydroxyphenyl acetate  (cytoplasm)
   KEGG R06893; MetaNetX MNXR110621
   Note: metabolites observed in metabolomics data (PR #156)

5. 3-oxopropanoate carboxy-lyase (r_4575), EC 4.1.1.-, 4.2.1.155
   H+ + 3-oxopropanoate → acetaldehyde + CO2  (cytoplasm)
   KEGG R06973; MetaNetX MNXR110693
   Note: metabolites observed in metabolomics data (PR #156)